One subsystem of Lactobacillus rhamnosus strain Lrh32 (Tjmoutinho/Lactobacillus), a genome-scale metabolic model of Lacticaseibacillus rhamnosus: 3 reactions and 6 genes.
The model file names no subsystems; reactions are grouped by the subsystem or pathway that their identifiers have in BiGG, VMH, KEGG or MetaCyc, so a group may be only a fragment of its pathway.

1. 2-phenylacetamide amidohydrolase, EC 3.5.1.4
   H2O + H+ + 2-Phenylacetamide <-> NH3 + PACT  (cytosol)
   Genes: 47715_._139_._peg_._2074

2. acetaldehyde:NAD+ oxidoreductase (CoA-acetylating), EC 1.2.1.10
   NAD + CoA + Acetaldehyde <-> NADH + Acetyl-CoA + H+  (cytosol)
   Genes: 47715_._139_._peg_._1544

3. L-Phenylalanine:2-oxoglutarate aminotransferase, EC 2.6.1.1, 2.6.1.5, 2.6.1.57
   2-Oxoglutarate + L-Phenylalanine <-> L-Glutamate + Phenylpyruvate  (cytosol)
   Genes: (47715_._139_._peg_._2776 or 47715_._139_._peg_._2985) or (47715_._139_._peg_._1261 or 47715_._139_._peg_._1272)

Subsystem: Phenylalanine metabolism